Pathway: 2-Oxocarboxylic acid metabolism - Desulfitobacterium elongatum NIT-TF6
KEGG pathway delo01210
Organism: Desulfitobacterium elongatum NIT-TF6
Genes are placed on KEGG's reference pathway by orthology. The organism may not use every step.
Only part of this genome's gene assignments is listed here.
Class: Pathway map

Reactions
  Pyruvate => (S)-2-Acetolactate. (S)-2-Acetolactate + CO2 <=> 2 Pyruvate (R00226, EC 2.2.1.6). Catalysed by acetolactate synthase I/II/III large subunit: ilvB_2 (DESULF6_30230); acetolactate synthase I/III small subunit: ilvN_1 (DESULF6_14380), ilvN_2 (DESULF6_30220).
  2-Oxobutanoate => (S)-2-Aceto-2-hydroxybutanoate. Pyruvate + 2-Oxobutanoate <=> (S)-2-Aceto-2-hydroxybutanoate + CO2 (R08648, EC 2.2.1.6). Catalysed by acetolactate synthase I/II/III large subunit: ilvB_2; acetolactate synthase I/III small subunit: ilvN_1, ilvN_2.
  N-Acetyl-L-glutamate => N-Acetyl-L-glutamate 5-phosphate. ATP + N-Acetyl-L-glutamate <=> ADP + N-Acetyl-L-glutamate 5-phosphate (R02649, EC 2.7.2.8). Catalysed by acetylglutamate kinase: argB (DESULF6_41430).
  N-Acetyl-L-glutamate 5-phosphate => N-Acetyl-L-glutamate 5-semialdehyde. N-Acetyl-L-glutamate 5-semialdehyde + Orthophosphate + NADP+ <=> N-Acetyl-L-glutamate 5-phosphate + NADPH + H+ (R03443, EC 1.2.1.38). Catalysed by N-acetyl-gamma-glutamyl-phosphate reductase: argC (DESULF6_41450).
